Urea cycle in Blautia hydrogenotrophica DSM 10507
Subsystem of AGORA 1.03 Blautia hydrogenotrophica DSM 10507, a genome-scale metabolic model of Blautia hydrogenotrophica DSM 10507. It holds 5 reactions and 7 genes.

- Acetyl-CoA + L-glutamate(1-) → N-acetyl-L-glutamate(2-) + CoA + H+ in the cytosol. N-acetylglutamate synthase (EC 2.3.1.1), encoded by 476272.5.peg.2609 or 476272.5.peg.3275.
- N(2)-acetyl-L-ornithine + H2O ⇌ acetate + Ornithine in the cytosol. Acetylornithine deacetylase, reversible, encoded by 476272.5.peg.1914 or 476272.5.peg.1930 or 476272.5.peg.868.
- Carbamoyl phosphate + Ornithine ⇌ L-citrulline + H+ + phosphate in the cytosol. ornithine carbamoyltransferase (EC 2.1.3.3), encoded by 476272.5.peg.974.
- 2-acetamido-5-oxopentanoate + NADP+ + phosphate ⇌ N-acetyl-L-gamma-glutamyl phosphate(3-) + H+ + NADPH in the cytosol. N-acetyl-g-glutamyl-phosphate reductase (EC 1.2.1.38), encoded by 476272.5.peg.2608.
- L-Glutamate 5-semialdehyde → 1-Pyrroline-5-carboxylate + H2O + H+ in the cytosol. L-Glutamate 5-Semialdehyde Dehydratase (Spontaneous), no gene assigned.

Genes: 476272.5.peg.2609, 476272.5.peg.3275, 476272.5.peg.1914, 476272.5.peg.1930, 476272.5.peg.868, 476272.5.peg.2608, 476272.5.peg.974